Carbon metabolism - Heyndrickxia vini
KEGG pathway bvj01200
Organism: Heyndrickxia vini (Prokaryotes > Bacteria > Bacilli > Heyndrickxia)
Derived from the reference map by orthology, which does not show that the pathway is active here.
Only part of this genome's gene assignments is listed here.
Class: Pathway map

Carbon metabolism is the most basic aspect of life. This map presents an overall view of central carbon metabolism, where the number of carbons is shown for each compound denoted by a circle, excluding a cofactor (CoA, CoM, THF, or THMPT) that is replaced by an asterisk. The map contains carbon utilization pathways of glycolysis (map00010), pentose phosphate pathway (map00030), and citrate cycle (map00020), and six known carbon fixation pathways (map00710 and map00720) as well as some pathways of methane metabolism (map00680). The six carbon fixation pathways are: (1) reductive pentose phosphate cycle (Calvin cycle) in plants and cyanobacteria that perform oxygenic photosynthesis, (2) reductive citrate cycle in photosynthetic green sulfur bacteria and some chemolithoautotrophs, (3) 3-hydroxypropionate bi-cycle in photosynthetic green nonsulfur bacteria, two variants of 4-hydroxybutyrate pathways in Crenarchaeota called (4) hydroxypropionate-hydroxybutyrate cycle and (5) dicarboxylate-hydroxybutyrate cycle, and (6) reductive acetyl-CoA pathway in methanogenic bacteria.

Pentose phosphate pathway (Pentose phosphate cycle) (module M00004, complete in this genome):
Step 1: beta-D-Glucose 6-phosphate => D-Glucono-1,5-lactone 6-phosphate. beta-D-Glucose 6-phosphate + NADP+ <=> D-Glucono-1,5-lactone 6-phosphate + NADPH + H+ (R02736, EC 1.1.1.363, 1.1.1.49). Catalysed by glucose-6-phosphate 1-dehydrogenase: I5776_08600. Alternatively: beta-D-Glucose 6-phosphate + NAD+ <=> D-Glucono-1,5-lactone 6-phosphate + NADH + H+ (R10907, EC 1.1.1.363). Catalysed by glucose-6-phosphate 1-dehydrogenase: I5776_08600.
Step 2: D-Glucono-1,5-lactone 6-phosphate => 6-Phospho-D-gluconate. D-Glucono-1,5-lactone 6-phosphate + H2O <=> 6-Phospho-D-gluconate (R02035, EC 3.1.1.31). Catalysed by 6-phosphogluconolactonase: I5776_02495.
Step 3: 6-Phospho-D-gluconate => D-Ribulose 5-phosphate. 6-Phospho-D-gluconate + NADP+ <=> D-Ribulose 5-phosphate + CO2 + NADPH + H+ (R01528, EC 1.1.1.44). Catalysed by 6-phosphogluconate dehydrogenase: gnd (I5776_04690). Alternatively: 6-Phospho-D-gluconate + NAD+ <=> D-Ribulose 5-phosphate + CO2 + NADH + H+ (R10221, EC 1.1.1.343). Catalysed by 6-phosphogluconate dehydrogenase: gnd.
Step 4: D-Ribulose 5-phosphate <=> D-Xylulose 5-phosphate (R01529, EC 5.1.3.1). Catalysed by ribulose-phosphate 3-epimerase: I5776_12955.
Step 5: From the product of step 3: D-Ribulose 5-phosphate <=> D-Ribose 5-phosphate. D-Ribose 5-phosphate <=> D-Ribulose 5-phosphate (R01056, EC 5.3.1.6). Catalysed by ribose 5-phosphate isomerase B: rpiB (I5776_19995).
Step 6: D-Ribose 5-phosphate + D-Xylulose 5-phosphate <=> Sedoheptulose 7-phosphate + D-Glyceraldehyde 3-phosphate. Sedoheptulose 7-phosphate + D-Glyceraldehyde 3-phosphate <=> D-Ribose 5-phosphate + D-Xylulose 5-phosphate (R01641, EC 2.2.1.1). Catalysed by transketolase: tkt (I5776_12125).
Step 7: Sedoheptulose 7-phosphate + D-Glyceraldehyde 3-phosphate <=> D-Erythrose 4-phosphate + D-Fructose 6-phosphate (R08575, EC 2.2.1.2). Catalysed by transaldolase: fsa (I5776_20070).
Step 8: D-Erythrose 4-phosphate + D-Xylulose 5-phosphate <=> D-Fructose 6-phosphate + D-Glyceraldehyde 3-phosphate. D-Fructose 6-phosphate + D-Glyceraldehyde 3-phosphate <=> D-Erythrose 4-phosphate + D-Xylulose 5-phosphate (R01067, EC 2.2.1.1). Catalysed by transketolase: tkt.
Step 9: D-Fructose 6-phosphate <=> alpha-D-Glucose 6-phosphate. alpha-D-Glucose 6-phosphate <=> D-Fructose 6-phosphate (R13199, EC 5.3.1.9). Catalysed by glucose-6-phosphate isomerase: I5776_06260.
Step 10: alpha-D-Glucose 6-phosphate <=> beta-D-Glucose 6-phosphate (R02739, EC 5.3.1.9). Catalysed by glucose-6-phosphate isomerase: I5776_06260.

Glycolysis (Embden-Meyerhof pathway), glucose => pyruvate (module M00001, complete in this genome):
Step 1: alpha-D-Glucose => alpha-D-Glucose 6-phosphate. ATP + alpha-D-Glucose <=> ADP + alpha-D-Glucose 6-phosphate (R01786, EC 2.7.1.2). Catalysed by glucokinase: I5776_03845, I5776_08205, I5776_15900.
Step 2: alpha-D-Glucose 6-phosphate <=> D-Fructose 6-phosphate. Reaction R13199 (I5776_06260), as in step 9 of module M00004.
Step 3: D-Fructose 6-phosphate => D-Fructose 1,6-bisphosphate. ATP + D-Fructose 6-phosphate <=> ADP + D-Fructose 1,6-bisphosphate (R00756, EC 2.7.1.11). Catalysed by 6-phosphofructokinase 1: pfkA (I5776_06935).
Step 4: D-Fructose 1,6-bisphosphate <=> Glycerone phosphate + D-Glyceraldehyde 3-phosphate (R01068, EC 4.1.2.13). Catalysed by fructose-bisphosphate aldolase, class II: I5776_20075.
Step 5: Glycerone phosphate <=> D-Glyceraldehyde 3-phosphate. D-Glyceraldehyde 3-phosphate <=> Glycerone phosphate (R01015, EC 5.3.1.1). Catalysed by triosephosphate isomerase (TIM): I5776_05380.
Step 6: D-Glyceraldehyde 3-phosphate <=> 3-Phospho-D-glyceroyl phosphate. D-Glyceraldehyde 3-phosphate + Orthophosphate + NAD+ <=> 3-Phospho-D-glyceroyl phosphate + NADH + H+ (R01061, EC 1.2.1.12, 1.2.1.59). Catalysed by glyceraldehyde 3-phosphate dehydrogenase (phosphorylating): gap (I5776_05370); glyceraldehyde-3-phosphate dehydrogenase (NAD(P)+) (phosphorylating): I5776_06995. Alternatively: D-Glyceraldehyde 3-phosphate + Orthophosphate + NADP+ <=> 3-Phospho-D-glyceroyl phosphate + NADPH + H+ (R01063, EC 1.2.1.59). Catalysed by glyceraldehyde-3-phosphate dehydrogenase (NAD(P)+) (phosphorylating): I5776_06995.
Step 7: 3-Phospho-D-glyceroyl phosphate <=> 3-Phospho-D-glycerate. ATP + 3-Phospho-D-glycerate <=> ADP + 3-Phospho-D-glyceroyl phosphate (R01512, EC 2.7.2.3). Catalysed by phosphoglycerate kinase: I5776_05375.
Step 8: 3-Phospho-D-glycerate <=> 2-Phospho-D-glycerate. 2-Phospho-D-glycerate <=> 3-Phospho-D-glycerate (R01518, EC 5.4.2.11, 5.4.2.12). Catalysed by 2,3-bisphosphoglycerate-dependent phosphoglycerate mutase: I5776_11155, I5776_11830, I5776_16970; 2,3-bisphosphoglycerate-independent phosphoglycerate mutase: I5776_05385; 2,3-bisphosphoglycerate-dependent phosphoglycerate mutase: I5776_04540.
Step 9: 2-Phospho-D-glycerate <=> Phosphoenolpyruvate. 2-Phospho-D-glycerate <=> Phosphoenolpyruvate + H2O (R00658, EC 4.2.1.11). Catalysed by enolase 1/2/3: eno (I5776_05390).
Step 10: Phosphoenolpyruvate => Pyruvate. ATP + Pyruvate <=> ADP + Phosphoenolpyruvate (R00200, EC 2.7.1.40). Catalysed by pyruvate kinase: pyk (I5776_06940).

Citrate cycle, second carbon oxidation, 2-oxoglutarate => oxaloacetate (module M00011, complete in this genome):
Step 1: 2-Oxoglutarate + Enzyme N6-(lipoyl)lysine => [Dihydrolipoyllysine-residue succinyltransferase] S-succinyldihydrolipoyllysine. 2-Oxoglutarate + Thiamin diphosphate <=> 3-Carboxy-1-hydroxypropyl-ThPP + CO2 (R00621, EC 1.2.4.2). Catalysed by 2-oxoglutarate dehydrogenase E1 component: sucA (I5776_09780). Then: 3-Carboxy-1-hydroxypropyl-ThPP + Enzyme N6-(lipoyl)lysine <=> [Dihydrolipoyllysine-residue succinyltransferase] S-succinyldihydrolipoyllysine + Thiamin diphosphate (R03316, EC 1.2.4.2). Catalysed by 2-oxoglutarate dehydrogenase E1 component: sucA. Alternatively: 2-Oxoglutarate + Enzyme N6-(lipoyl)lysine <=> [Dihydrolipoyllysine-residue succinyltransferase] S-succinyldihydrolipoyllysine + CO2 (R01700, EC 1.2.4.2). Catalysed by 2-oxoglutarate dehydrogenase E1 component: sucA.
Step 2: [Dihydrolipoyllysine-residue succinyltransferase] S-succinyldihydrolipoyllysine => Succinyl-CoA + Enzyme N6-(dihydrolipoyl)lysine. Succinyl-CoA + Enzyme N6-(dihydrolipoyl)lysine <=> CoA + [Dihydrolipoyllysine-residue succinyltransferase] S-succinyldihydrolipoyllysine (R02570, EC 2.3.1.61). Catalysed by 2-oxoglutarate dehydrogenase E2 component (dihydrolipoamide succinyltransferase): odhB (I5776_09785).
Step 3: Enzyme N6-(dihydrolipoyl)lysine => Enzyme N6-(lipoyl)lysine. Enzyme N6-(dihydrolipoyl)lysine + NAD+ <=> Enzyme N6-(lipoyl)lysine + NADH + H+ (R07618, EC 1.8.1.4). Catalysed by dihydrolipoyl dehydrogenase: lpdA (I5776_08505), lpdA (I5776_13495), lpdA (I5776_15055).
Step 4: Succinyl-CoA <=> Succinate. ATP + Succinate + CoA <=> ADP + Orthophosphate + Succinyl-CoA (R00405, EC 6.2.1.5). Catalysed by succinyl-CoA synthetase alpha subunit: sucD (I5776_12775); succinyl-CoA synthetase beta subunit: sucC (I5776_12780). Alternatively: Succinyl-CoA + Acetate <=> Acetyl-CoA + Succinate (R10343, EC 2.8.3.18). Catalysed by succinyl-CoA:acetate CoA-transferase: I5776_20370.
Step 5: Succinate <=> Fumarate. Quinone + Succinate <=> Hydroquinone + Fumarate (R02164, EC 1.3.5.1). Catalysed by succinate dehydrogenase flavoprotein subunit: sdhA (I5776_07175); succinate dehydrogenase iron-sulfur subunit: sdhB (I5776_07180).
Step 6: Fumarate <=> (S)-Malate. (S)-Malate <=> Fumarate + H2O (R01082, EC 4.2.1.2). Catalysed by fumarate hydratase, class I: I5776_16945; fumarate hydratase, class II: fumC (I5776_14785).
Step 7: (S)-Malate => Oxaloacetate. (S)-Malate + NAD+ <=> Oxaloacetate + NADH + H+ (R00342, EC 1.1.1.37). Catalysed by malate dehydrogenase: mdh (I5776_06965). Alternatively: (S)-Malate + Quinone <=> Oxaloacetate + Hydroquinone (R00361, EC 1.1.5.4). Catalysed by malate dehydrogenase (quinone): mqo (I5776_20930).

Glyoxylate cycle (module M00012, complete in this genome):
Step 1: Acetyl-CoA + Oxaloacetate <=> Citrate. Citrate + CoA <=> Acetyl-CoA + H2O + Oxaloacetate (R00351, EC 2.3.3.1, 2.3.3.5). Catalysed by citrate synthase: I5776_01935; 2-methylcitrate synthase: citZ (I5776_06955).
Step 2: Citrate => cis-Aconitate. Citrate <=> cis-Aconitate + H2O (R01325, EC 4.2.1.3). Catalysed by aconitate hydratase A / 2-methylisocitrate dehydratase: acnA (I5776_10385).
Step 3: cis-Aconitate => Isocitrate. Isocitrate <=> cis-Aconitate + H2O (R01900, EC 4.2.1.3). Catalysed by aconitate hydratase A / 2-methylisocitrate dehydratase: acnA.
Step 4: Isocitrate => Glyoxylate. Isocitrate <=> Succinate + Glyoxylate (R00479, EC 4.1.3.1). Catalysed by isocitrate/methylisocitrate lyase: aceA (I5776_19275).
Step 5: Acetyl-CoA + Glyoxylate <=> (S)-Malate. (S)-Malate + CoA <=> Acetyl-CoA + H2O + Glyoxylate (R00472, EC 2.3.3.9). Catalysed by malate synthase: I5776_03820, aceB (I5776_19280).
Step 6: (S)-Malate <=> Oxaloacetate. Reaction R00342 (mdh), as in step 7 of module M00011.

Glycine cleavage system (module M00621, complete in this genome):
Step 1: Glycine + Lipoylprotein <=> [Protein]-S8-aminomethyldihydrolipoyllysine + CO2 (R03425, EC 1.4.4.2). Catalysed by glycine cleavage system P protein (glycine dehydrogenase) subunit 1: gcvPA (I5776_08290); glycine cleavage system P protein (glycine dehydrogenase) subunit 2: gcvPB (I5776_08295).
Step 2: [Protein]-S8-aminomethyldihydrolipoyllysine + Tetrahydrofolate <=> Dihydrolipoylprotein + 5,10-Methylenetetrahydrofolate + Ammonia (R04125, EC 2.1.2.10). Catalysed by glycine cleavage system T protein (aminomethyltransferase): gcvT (I5776_08285).
Step 3: Dihydrolipoylprotein => Lipoylprotein. Dihydrolipoylprotein + NAD+ <=> Lipoylprotein + NADH + H+ (R03815, EC 1.8.1.4). Catalysed by dihydrolipoyl dehydrogenase: lpdA.
Step 4: From the substrate of step 2: Glycine + Tetrahydrofolate => Ammonia + 5,10-Methylenetetrahydrofolate. Glycine + Tetrahydrofolate + NAD+ <=> 5,10-Methylenetetrahydrofolate + Ammonia + CO2 + NADH + H+ (R01221, EC 1.4.1.27). Catalysed by glycine cleavage system P protein (glycine dehydrogenase) subunit 1: gcvPA; glycine cleavage system P protein (glycine dehydrogenase) subunit 2: gcvPB; dihydrolipoyl dehydrogenase: lpdA; glycine cleavage system T protein (aminomethyltransferase): gcvT; glycine cleavage system H protein: gcvH (I5776_06010).

Citrate cycle, first carbon oxidation, oxaloacetate => 2-oxoglutarate (module M00010, complete in this genome):
Step 1: Oxaloacetate + Acetyl-CoA <=> Citrate. Reaction R00351 (I5776_01935, citZ), as in step 1 of module M00012.
Step 2: Citrate => Isocitrate. Reaction R01325 (acnA), as in step 2 of module M00012. Then: Reaction R01900 (acnA), as in step 3 of module M00012. Alternatively: Citrate <=> Isocitrate (R01324, EC 4.2.1.3). Catalysed by aconitate hydratase A / 2-methylisocitrate dehydratase: acnA.
Step 3: Isocitrate => 2-Oxoglutarate. Isocitrate + NADP+ <=> Oxalosuccinate + NADPH + H+ (R01899, EC 1.1.1.42). Catalysed by isocitrate dehydrogenase: icd (I5776_06960). Then: Oxalosuccinate <=> 2-Oxoglutarate + CO2 (R00268, EC 1.1.1.42). Catalysed by isocitrate dehydrogenase: icd. Alternatively: Isocitrate + NADP+ <=> 2-Oxoglutarate + CO2 + NADPH + H+ (R00267, EC 1.1.1.42). Catalysed by isocitrate dehydrogenase: icd.

Cysteine biosynthesis, serine => cysteine (module M00021, complete in this genome):
Step 1: L-Serine => O-Acetyl-L-serine. L-Serine + Acetyl-CoA <=> O-Acetyl-L-serine + CoA (R00586, EC 2.3.1.30). Catalysed by serine O-acetyltransferase: cysE (I5776_00565).
Step 2: O-Acetyl-L-serine + Hydrogen sulfide => L-Cysteine. O-Acetyl-L-serine + Hydrogen sulfide <=> L-Cysteine + Acetate (R00897, EC 2.5.1.47). Catalysed by cysteine synthase: cysK (I5776_00410).

Phosphate acetyltransferase-acetate kinase pathway, acetyl-CoA => acetate (module M00579, complete in this genome):
Step 1: Acetyl-CoA <=> Acetyl phosphate. Acetyl-CoA + Orthophosphate <=> CoA + Acetyl phosphate (R00230, EC 2.3.1.8). Catalysed by phosphate acetyltransferase: pta (I5776_20215).
Step 2: Acetyl phosphate <=> Acetate. ATP + Acetate <=> ADP + Acetyl phosphate (R00315, EC 2.7.2.1). Catalysed by acetate kinase: I5776_06850.

Reductive pentose phosphate cycle (Calvin cycle) (module M00165, partly present):
Step 1: CO2 + D-Ribulose 1,5-bisphosphate => 3-Phospho-D-glycerate. Reaction R00024.
Step 2: 3-Phospho-D-glycerate <=> 3-Phospho-D-glyceroyl phosphate. Reaction R01512 (I5776_05375), as in step 7 of module M00001.
Step 3: 3-Phospho-D-glyceroyl phosphate <=> D-Glyceraldehyde 3-phosphate. Reaction R01061 (gap, I5776_06995), as in step 6 of module M00001. Alternatively: Reaction R01063 (I5776_06995), as in step 6 of module M00001.
Step 4: D-Glyceraldehyde 3-phosphate <=> Glycerone phosphate. Reaction R01015 (I5776_05380), as in step 5 of module M00001.
Step 5: D-Glyceraldehyde 3-phosphate + Glycerone phosphate <=> D-Fructose 1,6-bisphosphate. Reaction R01068 (I5776_20075), as in step 4 of module M00001.
Step 6: D-Fructose 1,6-bisphosphate => D-Fructose 6-phosphate. D-Fructose 1,6-bisphosphate + H2O <=> D-Fructose 6-phosphate + Orthophosphate (R00762, EC 3.1.3.11). Catalysed by fructose-1,6-bisphosphatase II: glpX (I5776_20060).
Step 7: D-Fructose 6-phosphate + D-Glyceraldehyde 3-phosphate <=> D-Erythrose 4-phosphate + D-Xylulose 5-phosphate. Reaction R01067 (tkt), as in step 8 of module M00004.
Step 8: D-Erythrose 4-phosphate + Glycerone phosphate => Sedoheptulose 1,7-bisphosphate. Sedoheptulose 1,7-bisphosphate <=> Glycerone phosphate + D-Erythrose 4-phosphate (R01829, EC 4.1.2.13). Catalysed by fructose-bisphosphate aldolase, class II: I5776_20075.
Step 9: From the product of step 7: D-Erythrose 4-phosphate + D-Fructose 6-phosphate <=> Sedoheptulose 7-phosphate + D-Glyceraldehyde 3-phosphate. Reaction R08575 (fsa), as in step 7 of module M00004.
Step 10: From the product of step 8: Sedoheptulose 1,7-bisphosphate => Sedoheptulose 7-phosphate. Reaction R01845.
Step 11: Sedoheptulose 7-phosphate + D-Glyceraldehyde 3-phosphate <=> D-Ribose 5-phosphate + D-Xylulose 5-phosphate. Reaction R01641 (tkt), as in step 6 of module M00004.
Step 12: D-Ribose 5-phosphate <=> D-Ribulose 5-phosphate. Reaction R01056 (rpiB), as in step 5 of module M00004.
Step 13: From the product of step 11: D-Xylulose 5-phosphate <=> D-Ribulose 5-phosphate. Reaction R01529 (I5776_12955), as in step 4 of module M00004.
Step 14: D-Ribulose 5-phosphate => D-Ribulose 1,5-bisphosphate. Reaction R01523.

Propanoyl-CoA metabolism, propanoyl-CoA => succinyl-CoA (module M00741, partly present):
Step 1: Propanoyl-CoA => (S)-Methylmalonyl-CoA. ATP + Propanoyl-CoA + HCO3- <=> ADP + Orthophosphate + (S)-Methylmalonyl-CoA (R01859, EC 6.4.1.3). Catalysed by propionyl-CoA carboxylase beta subunit: I5776_08575.
Step 2: (S)-Methylmalonyl-CoA => (R)-Methylmalonyl-CoA. (R)-Methylmalonyl-CoA <=> (S)-Methylmalonyl-CoA (R02765, EC 5.1.99.1). Catalysed by methylmalonyl-CoA/ethylmalonyl-CoA epimerase: mce (I5776_08570).
Step 3: (R)-Methylmalonyl-CoA <=> Succinyl-CoA (R00833, EC 5.4.99.2). Catalysed by methylmalonyl-CoA mutase: I5776_08535, scpA (I5776_08540).

Further reactions:
Acetyl-CoA => Malonyl-CoA. ATP + Acetyl-CoA + HCO3- <=> ADP + Orthophosphate + Malonyl-CoA (R00742, EC 6.4.1.2). Catalysed by acetyl-CoA carboxylase, biotin carboxylase subunit: accC (I5776_08410), I5776_13255; acetyl-CoA carboxylase carboxyl transferase subunit alpha: accA (I5776_06930); acetyl-CoA carboxylase carboxyl transferase subunit beta: I5776_06925.
Crotonoyl-CoA <=> (S)-3-Hydroxybutanoyl-CoA. (S)-3-Hydroxybutanoyl-CoA <=> Crotonoyl-CoA + H2O (R03026, EC 4.2.1.150). Catalysed by short-chain-enoyl-CoA hydratase: I5776_14480.
(S)-3-Hydroxybutanoyl-CoA <=> Acetoacetyl-CoA. (S)-3-Hydroxybutanoyl-CoA + NAD+ <=> Acetoacetyl-CoA + NADH + H+ (R01975, EC 1.1.1.35). Catalysed by 3-hydroxyacyl-CoA dehydrogenase: I5776_05985.
Acetoacetyl-CoA <=> Acetyl-CoA. 2 Acetyl-CoA <=> CoA + Acetoacetyl-CoA (R00238, EC 2.3.1.9). Catalysed by acetyl-CoA C-acetyltransferase: I5776_04100, I5776_08675, I5776_20125.
(R)-3-Hydroxybutanoyl-CoA <=> Crotonoyl-CoA. (R)-3-Hydroxybutanoyl-CoA <=> Crotonoyl-CoA + H2O (R03027, EC 4.2.1.55). Catalysed by 3-hydroxybutyryl-CoA dehydratase: I5776_02905.
(2S)-Ethylmalonyl-CoA <=> (2R)-Ethylmalonyl-CoA (R09979, EC 5.1.99.1). Catalysed by methylmalonyl-CoA/ethylmalonyl-CoA epimerase: mce.
Pyruvate => Oxaloacetate. ATP + Pyruvate + HCO3- <=> ADP + Orthophosphate + Oxaloacetate (R00344, EC 6.4.1.1). Catalysed by pyruvate carboxylase: pyc (I5776_13405).
Hydrogen peroxide => Oxygen. 2 Hydrogen peroxide <=> Oxygen + 2 H2O (R00009, EC 1.11.1.6). Catalysed by catalase: I5776_02275, I5776_04520, I5776_18555.
Glycine => L-Serine. 5,10-Methylenetetrahydrofolate + Glycine + H2O <=> Tetrahydrofolate + L-Serine (R00945, EC 2.1.2.1). Catalysed by glycine hydroxymethyltransferase: I5776_19985.
(S)-Malate <=> Pyruvate. (S)-Malate + NAD+ <=> Pyruvate + CO2 + NADH + H+ (R00214, EC 1.1.1.38). Catalysed by malate dehydrogenase (oxaloacetate-decarboxylating): I5776_06915.
Acetate => Acetyl-CoA. ATP + Acetate + CoA <=> AMP + Diphosphate + Acetyl-CoA (R00235, EC 6.2.1.1). Catalysed by acetyl-CoA synthetase: acsA (I5776_06740), I5776_06795.
Formate + Tetrahydrofolate => 10-Formyltetrahydrofolate. Tetrahydrofolate + Formate + ATP <=> ADP + Orthophosphate + 10-Formyltetrahydrofolate (R00943, EC 6.3.4.3). Catalysed by formate--tetrahydrofolate ligase: I5776_09475.
10-Formyltetrahydrofolate => 5,10-Methenyltetrahydrofolate. 5,10-Methenyltetrahydrofolate + H2O <=> 10-Formyltetrahydrofolate + H+ (R01655, EC 3.5.4.9). Catalysed by methylenetetrahydrofolate dehydrogenase (NADP+) / methenyltetrahydrofolate cyclohydrolase: I5776_04570.
5,10-Methenyltetrahydrofolate => 5,10-Methylenetetrahydrofolate. 5,10-Methylenetetrahydrofolate + NADP+ <=> 5,10-Methenyltetrahydrofolate + NADPH (R01220, EC 1.5.1.5). Catalysed by methylenetetrahydrofolate dehydrogenase (NADP+) / methenyltetrahydrofolate cyclohydrolase: I5776_04570.
Propanoyl-CoA => Propenoyl-CoA. Electron-transferring flavoprotein + Propanoyl-CoA <=> Reduced electron-transferring flavoprotein + Propenoyl-CoA (R04432, EC 1.3.8.1). Catalysed by butyryl-CoA dehydrogenase: I5776_20110.
2-Dehydro-3-deoxy-D-gluconate => 2-Dehydro-3-deoxy-6-phospho-D-gluconate. ATP + 2-Dehydro-3-deoxy-D-gluconate <=> ADP + 2-Dehydro-3-deoxy-6-phospho-D-gluconate (R01541, EC 2.7.1.45). Catalysed by 2-dehydro-3-deoxygluconokinase: I5776_03955.
Oxaloacetate => Phosphoenolpyruvate. ATP + Oxaloacetate <=> ADP + Phosphoenolpyruvate + CO2 (R00341, EC 4.1.1.49). Catalysed by phosphoenolpyruvate carboxykinase (ATP): pckA (I5776_06510).
3-Phospho-D-glycerate => 3-Phosphonooxypyruvate. 3-Phospho-D-glycerate + NAD+ <=> 3-Phosphonooxypyruvate + NADH + H+ (R01513, EC 1.1.1.95). Catalysed by D-3-phosphoglycerate dehydrogenase / 2-oxoglutarate reductase: I5776_16235.
D-Ribose 5-phosphate <=> 5-Phospho-alpha-D-ribose 1-diphosphate. ATP + D-Ribose 5-phosphate <=> AMP + 5-Phospho-alpha-D-ribose 1-diphosphate (R01049, EC 2.7.6.1). Catalysed by ribose-phosphate pyrophosphokinase: I5776_00290.
(Z)-But-2-ene-1,2,3-tricarboxylate <=> (2S,3R)-3-Hydroxybutane-1,2,3-tricarboxylate. (2S,3R)-3-Hydroxybutane-1,2,3-tricarboxylate <=> (Z)-But-2-ene-1,2,3-tricarboxylate + H2O (R04425, EC 4.2.1.99). Catalysed by aconitate hydratase A / 2-methylisocitrate dehydratase: acnA.
Pyruvate => Acetyl-CoA. Pyruvate + CoA + NAD+ <=> Acetyl-CoA + CO2 + NADH + H+ (R00209, EC 1.2.1.104). Catalysed by pyruvate dehydrogenase E1 component subunit alpha: pdhA (I5776_13510); pyruvate dehydrogenase E1 component subunit beta: I5776_13505; dihydrolipoyl dehydrogenase: lpdA; pyruvate dehydrogenase E2 component (dihydrolipoyllysine-residue acetyltransferase): I5776_13500.
Butanoyl-CoA => Crotonoyl-CoA. Butanoyl-CoA + FAD <=> FADH2 + Crotonoyl-CoA (R01175, EC 1.3.8.1). Catalysed by butyryl-CoA dehydrogenase: I5776_20110.
(S)-3-Hydroxybutanoyl-CoA <=> Acetoacetyl-CoA. (S)-3-Hydroxybutanoyl-CoA + NADP+ <=> Acetoacetyl-CoA + NADPH + H+ (R01976, EC 1.1.1.157). Catalysed by 3-hydroxybutyryl-CoA dehydrogenase: I5776_11575, I5776_20120.
2-Oxoglutarate => Succinyl-CoA. 2-Oxoglutarate + CoA + NAD+ <=> Succinyl-CoA + CO2 + NADH + H+ (R08549, EC 1.2.1.105). Catalysed by 2-oxoglutarate dehydrogenase E1 component: sucA; dihydrolipoyl dehydrogenase: lpdA; 2-oxoglutarate dehydrogenase E2 component (dihydrolipoamide succinyltransferase): odhB.
alpha-D-Glucose 6-phosphate <=> beta-D-Fructose 6-phosphate (R02740, EC 5.3.1.9). Catalysed by glucose-6-phosphate isomerase: I5776_06260.
L-Serine => Ammonia + Pyruvate. L-Serine <=> Pyruvate + Ammonia (R00220, EC 4.3.1.17). Catalysed by L-serine dehydratase: sdaAA (I5776_12920), sdaAB (I5776_12925).
Formate => CO2. Formate + NAD+ <=> H+ + CO2 + NADH (R00519, EC 1.17.1.9). Catalysed by formate dehydrogenase major subunit: fdhF (I5776_14625).
D-Gluconic acid => 6-Phospho-D-gluconate. ATP + D-Gluconic acid <=> ADP + 6-Phospho-D-gluconate (R01737, EC 2.7.1.12). Catalysed by gluconokinase: gntK (I5776_02075), gntK (I5776_20870).
Formaldehyde => Formate. Formaldehyde + NAD+ + H2O <=> Formate + NADH + H+ (R00604, EC 1.2.1.46). Catalysed by glutathione-independent formaldehyde dehydrogenase: fdhA (I5776_17645).
Formaldehyde => Formate. S-(Hydroxymethyl)glutathione + NAD+ <=> S-Formylglutathione + NADH + H+ (R06983, EC 1.1.1.284). Catalysed by S-(hydroxymethyl)glutathione dehydrogenase / alcohol dehydrogenase: I5776_03150.
Formamide => Formate + Ammonia. Formamide + H2O <=> Formate + Ammonia (R00524, EC 3.5.1.49). Catalysed by formamidase: I5776_10860.

Modules complete in this genome:
Cysteine biosynthesis, serine => cysteine (M00021)
Citrate cycle, first carbon oxidation, oxaloacetate => 2-oxoglutarate (M00010)
Citrate cycle, second carbon oxidation, 2-oxoglutarate => oxaloacetate (M00011)
Glyoxylate cycle (M00012)
Glycolysis, core module involving three-carbon compounds (M00002)
Pentose phosphate pathway (Pentose phosphate cycle) (M00004)
PRPP biosynthesis, ribose-5P => PRPP (M00005)
Pentose phosphate pathway, oxidative phase, glucose-6P => ribulose-5P (M00006)
Glycolysis (Embden-Meyerhof pathway), glucose => pyruvate (M00001)
Pentose phosphate pathway, non-oxidative phase, fructose-6P => ribose-5P (M00007)
Glycine cleavage system (M00621)
Phosphate acetyltransferase-acetate kinase pathway, acetyl-CoA => acetate (M00579)
Pyruvate oxidation, pyruvate => acetyl-CoA (M00307)
